Lactobacillus fermentum strain FTDC 8312 (Tjmoutinho/Lactobacillus): Nicotinate and nicotinamide metabolism
Organism: Limosilactobacillus fermentum
8 reactions and 8 genes.
The model file names no subsystems; reactions are grouped by the subsystem or pathway that their identifiers have in BiGG, VMH, KEGG or MetaCyc, so a group may be only a fragment of its pathway.

1. Nicotinamide amidohydrolase (rxn00938_c), EC 3.5.1.19, 3.5.1.4
   H2O + Nicotinamide -> NH3 + Niacin  (cytosol)
   Genes: 1613_._133_._peg_._1721

2. Nicotinate D-ribonucleotide:diphosphate phosphoribosyltransferase (rxn01265_c), EC 2.4.2.11
   PPi + Nicotinate ribonucleotide <-> PRPP + Niacin  (cytosol)
   Genes: 1613_._133_._peg_._1722 or 1613_._133_._peg_._300

3. Nicotinate-nucleotide:pyrophosphate phosphoribosyltransferase (carboxylating) (rxn02402_c), EC 2.4.2.19
   H+ + PRPP + Quinolinate -> CO2 + PPi + Nicotinate ribonucleotide  (cytosol)
   Genes: 1613_._133_._peg_._1883

4. ATP:nicotinamide-nucleotide adenylyltransferase (rxn02155_c), EC 2.7.7.1, 2.7.7.18
   ATP + Nicotinate ribonucleotide <-> PPi + Deamido-NAD  (cytosol)
   Genes: 1613_._133_._peg_._1629 or 1613_._133_._peg_._1629

5. deamido-NAD+:ammonia ligase (AMP-forming) (rxn00138_c), EC 6.3.1.5, 6.3.5.1
   ATP + NH3 + Deamido-NAD -> NAD + PPi + AMP + 2 H+  (cytosol)
   Genes: 1613_._133_._peg_._301

6. ATP:N-ribosylnicotinamide 5'-phosphotransferase (rxn01671_c), EC 2.7.1.22
   ATP + N-Ribosylnicotinamide <-> ADP + H+ + Nicotinamide ribonucleotide  (cytosol)
   Genes: 1613_._133_._peg_._894

7. ATP:nicotinamide-nucleotide adenylyltransferase (rxn00105_c), EC 2.7.7.1, 2.7.7.18
   ATP + Nicotinamide ribonucleotide <-> NAD + PPi  (cytosol)
   Genes: 1613_._133_._peg_._1629

8. ATP:NAD+ 2'-phosphotransferase (rxn00077_c), EC 2.7.1.23
   ATP + NAD <-> NADP + ADP + H+  (cytosol)
   Genes: 1613_._133_._peg_._629

Genes: 1613_._133_._peg_._1883, 1613_._133_._peg_._1721, 1613_._133_._peg_._1629, 1613_._133_._peg_._1722, 1613_._133_._peg_._300, 1613_._133_._peg_._894, 1613_._133_._peg_._629, 1613_._133_._peg_._301